Pentose and glucuronate interconversions in Staphylococcus aureus A8115
Subsystem of AGORA2 Staphylococcus aureus A8115, a genome-scale metabolic model of Staphylococcus aureus A8115, version 2.01. It holds 3 reactions and 3 genes.

reaction | equation | compartment | EC | gene rule | PMID
ABTOXy: L-arabinitol:NADP oxidoreductase | L-arabinitol + NADP+ <=> L-arabinose + H+ + NADPH | cytosol | 1.1.1.21 | SAJG_RS12365 or SAJG_RS06710 | -
RB5PE: L-ribulose-5-phosphate 3-epimerase | L-Ribulose 5-phosphate <=> L-Xylulose 5-phosphate | cytosol | 5.1.3.22, 5.-.-.- | 553573.3.2419_38.peg | -
UDPGDr: UDPglucoseNAD+ oxidoreductase | H2O + 2 NAD+ + UDPglucose <=> 3 H+ + 2 NADH + UDP-D-glucuronate | cytosol | 1.1.1.22 | - | -

Genes: SAJG_RS12365, SAJG_RS06710, 553573.3.2419_38.peg